One subsystem of bin5.mdl (vicru93/Community-scale-metabolic-modelling-in-AD), a genome-scale metabolic model of an organism or community that the file does not name: 9 reactions and 13 genes.
The model file names no subsystems; reactions are grouped by the subsystem or pathway that their identifiers have in BiGG, VMH, KEGG or MetaCyc, so a group may be only a fragment of its pathway.

1. 5-methyltetrahydrofolate:NADP+ oxidoreductase, EC 1.5.1.20
   NADP + 5-Methyltetrahydrofolate <=> NADPH + H+ + 5-10-Methylenetetrahydrofolate  (cytosol)
   Genes: bin5.fa_assembly.RAST.CDS.547 and bin5.fa_assembly.RAST.CDS.547_mRNA

2. 5,10-methylenetetrahydrofolate:NADP+ oxidoreductase, EC 1.5.1.5
   NADP + 5-10-Methylenetetrahydrofolate <=> NADPH + 5-10-Methenyltetrahydrofolate  (cytosol)
   Genes: bin5.fa_assembly.RAST.CDS.1006

3. 5,10-Methenyltetrahydrofolate 5-hydrolase(decyclizing), EC 3.5.4.9
   H2O + 5-10-Methenyltetrahydrofolate <=> H+ + 10-Formyltetrahydrofolate  (cytosol)
   Genes: bin5.fa_assembly.RAST.CDS.1006

4. rxn03005, EC 2.1.2.2
   2 H+ + Tetrahydrofolate + N-Formyl-GAR <=> H2O + 5-10-Methenyltetrahydrofolate + GAR  (cytosol)
   Genes: bin5.fa_assembly.RAST.CDS.183_mRNA and bin5.fa_assembly.RAST.CDS.183

5. S-Aminomethyldihydrolipoylprotein:(6S)-tetrahydrofolate aminomethyltransferase (ammonia-forming), EC 2.1.2.10
   H2O + 5-10-Methenyltetrahydrofolate <=> H+ + 5-Formyltetrahydrofolate  (cytosol)
   Genes: bin5.fa_assembly.RAST.CDS.637 and bin5.fa_assembly.RAST.CDS.637_mRNA

6. 5-methyltetrahydrofolate:NAD+ oxidoreductase, EC 1.5.1.20
   NAD + 5-Methyltetrahydrofolate <=> NADH + H+ + 5-10-Methylenetetrahydrofolate  (cytosol)
   Genes: bin5.fa_assembly.RAST.CDS.547 and bin5.fa_assembly.RAST.CDS.547_mRNA

7. Formate:tetrahydrofolate ligase (ADP-forming), EC 6.3.4.3
   ATP + Formate + Tetrahydrofolate => ADP + Phosphate + 10-Formyltetrahydrofolate  (cytosol)
   Genes: bin5.fa_assembly.RAST.CDS.1462 and bin5.fa_assembly.RAST.CDS.1462_mRNA and bin5.fa_assembly.RAST.CDS.1463_mRNA and bin5.fa_assembly.RAST.CDS.1463

8. 5,6,7,8-Tetrahydrofolate:NADP+ oxidoreductase, EC 1.5.1.3
   NADP + Tetrahydrofolate <=> NADPH + H+ + Dihydrofolate  (cytosol)
   Genes: bin5.fa_assembly.RAST.CDS.542 and bin5.fa_assembly.RAST.CDS.542_mRNA

9. Dihydrofolate:NADP+ oxidoreductase, EC 1.5.1.3
   NADP + Dihydrofolate <=> NADPH + H+ + Folate  (cytosol)
   Genes: bin5.fa_assembly.RAST.CDS.542 and bin5.fa_assembly.RAST.CDS.542_mRNA

Genes: bin5.fa_assembly.RAST.CDS.547, bin5.fa_assembly.RAST.CDS.547_mRNA, bin5.fa_assembly.RAST.CDS.1006, bin5.fa_assembly.RAST.CDS.1462, bin5.fa_assembly.RAST.CDS.1462_mRNA, bin5.fa_assembly.RAST.CDS.1463_mRNA, bin5.fa_assembly.RAST.CDS.1463, bin5.fa_assembly.RAST.CDS.183_mRNA, bin5.fa_assembly.RAST.CDS.183, bin5.fa_assembly.RAST.CDS.637, bin5.fa_assembly.RAST.CDS.637_mRNA, bin5.fa_assembly.RAST.CDS.542, bin5.fa_assembly.RAST.CDS.542_mRNA

Subsystem: One carbon pool by folate